One subsystem of SRR9220738.asm1 (Gibbons-Lab/2021_microbiome_course_data), a genome-scale metabolic model of an organism or community that the file does not name: 4 reactions and 1 gene.
The model file names no subsystems; reactions are grouped by the subsystem or pathway that their identifiers have in BiGG, VMH, KEGG or MetaCyc, so a group may be only a fragment of its pathway.

1. Hydroxymethylglutaryl CoA reductase, EC 1.1.1.34
   CoA + R Mevalonate + 2 NADP+ <-> 2 H+ + Hydroxymethylglutaryl CoA + 2 NADPH  (cytosol)

2. Mevalonate kinase  atp, EC 2.7.1.36
   ATP + R Mevalonate -> R 5 Phosphomevalonate + ADP + H+  (cytosol)
   Genes: k141_4_59

3. Phosphomevalonate kinase, EC 2.7.4.2
   R 5 Phosphomevalonate + ATP -> R 5 Diphosphomevalonate + ADP  (cytosol)

4. Diphosphomevalonate decarboxylase, EC 4.1.1.33
   R 5 Diphosphomevalonate + ATP -> ADP + CO2 + Isopentenyl diphosphate + Phosphate  (cytosol)

Subsystem: Sterol Biosynthesis